One subsystem of GCF_009874195.1 (pascalaldo/bigg_models_data), a genome-scale metabolic model of an organism or community that the file does not name: 25 reactions and 39 genes.
The model file names no subsystems; reactions are grouped by the subsystem or pathway that their identifiers have in BiGG, VMH, KEGG or MetaCyc, so a group may be only a fragment of its pathway.

reaction | equation | compartment | EC | gene rule | PMID
6-phospho-beta-glucosidase | H2O + Salicin 6-phosphate <-> 2-(Hydroxymethyl)phenol + D-Glucose 6-phosphate | cytosol | 3.2.1.86 | CLOINNGCF_009874195_13340 | -
Glucose-6-phosphate phosphatase | D-Glucose 6-phosphate + H2O -> D-Glucose + Phosphate | cytosol | 3.1.3.58, 3.1.3.9 | CLOINNGCF_009874195_10845 or CLOINNGCF_009874195_14780 or CLOINNGCF_009874195_17885 or CLOINNGCF_009874195_21695 | -
Aldose 1-epimerase (glucose) | D-Glucose (glc__bD_c) <-> D-Glucose (glc__D_c) | cytosol | - | CLOINNGCF_009874195_10405 | -
GalMr_2 | Alpha D-glucose <-> D-Glucose | cytosol | - | CLOINNGCF_009874195_03370 | -
Hexokinase (D-glucose:ATP) | ATP + D-Glucose -> ADP + D-Glucose 6-phosphate + H+ | cytosol | 2.7.1.1, 2.7.1.2 | CLOINNGCF_009874195_10760 or CLOINNGCF_009874195_14845 | -
Glucose-6-phosphate isomerase | D-Glucose 6-phosphate <-> D-Fructose 6-phosphate | cytosol | 5.3.1.9 | CLOINNGCF_009874195_11085 or CLOINNGCF_009874195_12535 | -
Glucose 6 phosphate isomerase | Beta D glucose 6 phosphate <-> D-Fructose 6-phosphate | cytosol | 5.3.1.9 | CLOINNGCF_009874195_11085 | -
Phosphofructokinase | ATP + D-Fructose 6-phosphate -> ADP + D-Fructose 1,6-bisphosphate + H+ | cytosol | 2.7.1.11 | CLOINNGCF_009874195_14910 or CLOINNGCF_009874195_14990 | -
Fructose-bisphosphate aldolase | D-Fructose 1,6-bisphosphate <-> Dihydroxyacetone phosphate + Glyceraldehyde 3-phosphate | cytosol | 4.1.2.13 | CLOINNGCF_009874195_00145 or CLOINNGCF_009874195_00305 or CLOINNGCF_009874195_04420 or CLOINNGCF_009874195_07050 or CLOINNGCF_009874195_13210 or CLOINNGCF_009874195_15090 or CLOINNGCF_009874195_15255 or CLOINNGCF_009874195_20425 | -
Triose-phosphate isomerase | Dihydroxyacetone phosphate <-> Glyceraldehyde 3-phosphate | cytosol | 5.3.1.1 | CLOINNGCF_009874195_00510 or CLOINNGCF_009874195_00515 | -
Glyceraldehyde-3-phosphate dehydrogenase | Glyceraldehyde 3-phosphate + NAD+ + Phosphate <-> 3-Phospho-D-glyceroyl phosphate + H+ + NADH | cytosol | 1.2.1.12, 1.2.1.59 | CLOINNGCF_009874195_04040 | -
Glyceraldehyde-3-phosphate dehydrogenase (NAD(P)+) (phosphorylating) | 3-Phospho-D-glyceroyl phosphate + H+ + NADPH -> Glyceraldehyde 3-phosphate + NADP+ + Phosphate | cytosol | 1.2.1.13, 1.2.1.59 | CLOINNGCF_009874195_04040 | -
Phosphoglycerate kinase | 3-Phospho-D-glycerate + ATP <-> 3-Phospho-D-glyceroyl phosphate + ADP | cytosol | 2.7.2.3 | CLOINNGCF_009874195_00515 | -
Fructose-bisphosphatase | D-Fructose 1,6-bisphosphate + H2O -> D-Fructose 6-phosphate + Phosphate | cytosol | 3.1.3.11 | CLOINNGCF_009874195_03395 | -
Glucose-6-phosphateisomerase,glycosome | Alpha-D-glucose 6 phosphate <-> D-Fructose 6-phosphate | cytosol | - | CLOINNGCF_009874195_11085 | -
Enolase | D-Glycerate 2-phosphate <-> H2O + Phosphoenolpyruvate | cytosol | 4.2.1.11 | CLOINNGCF_009874195_03980 | -
Pyruvate kinase | ADP + H+ + Phosphoenolpyruvate -> ATP + Pyruvate | cytosol | 2.7.1.40 | CLOINNGCF_009874195_04820 or CLOINNGCF_009874195_14905 | -
L-lactate dehydrogenase | L-Lactate + NAD+ <-> H+ + NADH + Pyruvate | cytosol | 1.1.1.27 | CLOINNGCF_009874195_00815 | -
Pyruvate-ferredoxin oxidoreductase | CoA + 2 Oxidized ferredoxin + Pyruvate -> Acetyl-CoA + CO2 + 2 Reduced ferredoxin + H+ | cytosol | 1.2.7.1, 1.2.7.11 | CLOINNGCF_009874195_03500 | -
Glucose-1-phosphatase | D-Glucose 1-phosphate + H2O -> D-Glucose + Phosphate | cytosol | 3.1.3.10 | CLOINNGCF_009874195_02785 or CLOINNGCF_009874195_03395 or CLOINNGCF_009874195_17885 | -
Glucose-1-phosphate adenylyltransferase | ATP + D-Glucose 1-phosphate + H+ -> ADPglucose + Diphosphate | cytosol | 2.7.7.27 | CLOINNGCF_009874195_06920 or CLOINNGCF_009874195_06925 or CLOINNGCF_009874195_19215 or (CLOINNGCF_009874195_06920 and CLOINNGCF_009874195_06925) | -
Glucokinase/hexokinase (glc-A) | ATP + Alpha D-glucose -> ADP + Alpha-D-glucose 6 phosphate + H+ | cytosol | - | CLOINNGCF_009874195_10760 | -
Phosphoglycerate mutase | D-Glycerate 2-phosphate <-> 3-Phospho-D-glycerate | cytosol | 5.4.2.1, 5.4.2.11, 5.4.2.12 | CLOINNGCF_009874195_04115 or CLOINNGCF_009874195_05795 or CLOINNGCF_009874195_10720 or CLOINNGCF_009874195_15205 | -
1,4-alpha-glucan branching enzyme (glycogen -> bglycogen) | Glycogen C6H10O5 -> Branching glycogen | cytosol | 2.4.1.18 | CLOINNGCF_009874195_11925 | -
Glycogen debranching enzyme (bglycogen -> glycogen) | Branching glycogen -> Glycogen C6H10O5 | cytosol | 2.4.1.18 | - | -

Genes: CLOINNGCF_009874195_13340, CLOINNGCF_009874195_03980, CLOINNGCF_009874195_00145, CLOINNGCF_009874195_00305, CLOINNGCF_009874195_04420, CLOINNGCF_009874195_07050, CLOINNGCF_009874195_13210, CLOINNGCF_009874195_15090, CLOINNGCF_009874195_15255, CLOINNGCF_009874195_20425, CLOINNGCF_009874195_03395, CLOINNGCF_009874195_02785, CLOINNGCF_009874195_17885, CLOINNGCF_009874195_11085, CLOINNGCF_009874195_10845, CLOINNGCF_009874195_14780, CLOINNGCF_009874195_21695, CLOINNGCF_009874195_10405, CLOINNGCF_009874195_04040, CLOINNGCF_009874195_11925, CLOINNGCF_009874195_06920, CLOINNGCF_009874195_06925, CLOINNGCF_009874195_19215, CLOINNGCF_009874195_10760, CLOINNGCF_009874195_03370, CLOINNGCF_009874195_14845, CLOINNGCF_009874195_00815, CLOINNGCF_009874195_14910, CLOINNGCF_009874195_14990, CLOINNGCF_009874195_12535, CLOINNGCF_009874195_00515, CLOINNGCF_009874195_04115, CLOINNGCF_009874195_05795, CLOINNGCF_009874195_10720, CLOINNGCF_009874195_15205, CLOINNGCF_009874195_03500, CLOINNGCF_009874195_04820, CLOINNGCF_009874195_14905, CLOINNGCF_009874195_00510

Subsystem: Glycolysis / Gluconeogenesis